One subsystem of Ectocarpus_Saccharina_orthofinder (natJimenez/eukaryo_methods), a genome-scale metabolic model of an organism or community that the file does not name: 9 reactions and 40 genes.

- diphosphate + β-D-fructofuranose 6-phosphate <-> β-D-fructose 1,6-bisphosphate + H+ + phosphate in the cytosol. diphosphate:fructose-6-phosphate 1-phosphotransferase, encoded by CBJ31829.1.
- β-D-fructose 1,6-bisphosphate <-> glycerone phosphate + D-glyceraldehyde 3-phosphate in the cytosol. fructose bisphosphate aldolase, encoded by (CBJ33066.1) or (CBJ29230.1) or (CBJ30268.1) or (CBJ48329.1).
- D-glyceraldehyde 3-phosphate <-> glycerone phosphate in the cytosol. triosephosphate isomerase, encoded by (CBJ32973.1) or (CBJ31207.1) or (CBJ30340.1) or (CBJ30902.1).
- D-glyceraldehyde 3-phosphate + phosphate + NAD+ <-> H+ + 3-phospho-D-glyceroyl-phosphate + NADH in the cytosol. glyceraldehyde 3-phosphate dehydrogenase, encoded by (CBJ30340.1) or (CBJ32822.1) or (CBJ31240.1) or (CBN75386.1) or (CBJ29997.1).
- 3-phospho-D-glycerate + ATP <-> 3-phospho-D-glyceroyl-phosphate + ADP in the cytosol. phosphoglycerate kinase, encoded by (CBN75623.1) or (CBN79775.1) or (CBJ32148.1) or (CBN75134.1 and CBN75135.1) or (CBN73855.1).
- 2-phospho-D-glycerate <-> H2O + phosphoenolpyruvate in the cytosol. enolase, encoded by (CBN76679.1) or (CBJ32586.1) or (CBN78148.1).
- phosphoenolpyruvate + ADP + H+ -> ATP + pyruvate in the cytosol. pyruvate kinase, encoded by (CBJ32589.1) or (CBJ30464.1) or (CBN80295.1).
- 2-phospho-D-glycerate <-> 3-phospho-D-glycerate in the cytosol. phosphoglycerate mutase, encoded by (CBN79496.1) or (CBJ28845.1) or (CBN79553.1 and CBN79554.1) or (CBN78717.1) or (CBN75661.1) or (CBN79401.1 and CBN79400.1) or (CBJ32671.1) or (CBJ28520.1) or (CBJ48614.1) or (CBN78654.1) or (CBN75597.1) or (CBJ33526.1).
- ATP + β-D-fructofuranose 6-phosphate -> H+ + ADP + β-D-fructose 1,6-bisphosphate in the cytosol. 6-phosphofructokinase, encoded by (CBJ30811.1) or (CBJ31829.1).

Genes: CBJ31829.1, CBN76679.1, CBJ32586.1, CBN78148.1, CBN79496.1, CBJ28845.1, CBN79553.1, CBN79554.1, CBN78717.1, CBN75661.1, CBN79401.1, CBN79400.1, CBJ32671.1, CBJ28520.1, CBJ48614.1, CBN78654.1, CBN75597.1, CBJ33526.1, CBJ30811.1, CBJ33066.1, CBJ29230.1, CBJ30268.1, CBJ48329.1, CBJ30340.1, CBJ32822.1, CBJ31240.1, CBN75386.1, CBJ29997.1, CBJ32589.1, CBJ30464.1, CBN80295.1, CBN75623.1, CBN79775.1, CBJ32148.1, CBN75134.1, CBN75135.1, CBN73855.1, CBJ32973.1, CBJ31207.1, CBJ30902.1

Subsystem: glycolysis IV (plant cytosol)